Path2Models BMID000000141257: beta-Alanine metabolism
Organism: Bacillus thuringiensis (strain BMB171)
10 reactions and 15 genes.
The model assigns no subsystems; reactions are grouped by the KEGG pathway of their KEGG reaction, so a group may be only a fragment of its pathway. Arrows are two-way because the pipeline did not curate directions.

reaction | equation | compartment | EC | gene rule | PMID
S-adenosylmethioninamine:spermidine 3-aminopropyltransferase | H(+) + 5'-S-methyl-5'-thioadenosine + spermine(4+) <=> spermidine(3+) + S-adenosylmethioninaminium | intracellular | 2.5.1.16, 2.5.1.22 | BMB171_C4804 or BMB171_C4965 | -
(R)-Pantoate:beta-alanine ligase (AMP-forming) | H(+) + diphosphate(3-) + AMP + (R)-pantothenate <=> beta-alanine zwitterion + ATP + (R)-pantoate | intracellular | 6.3.2.1 | BMB171_C1372 or MetaCyc_GJBQ_1485_MONOMER | -
beta-alanine:2-oxoglutarate aminotransferase | 3-oxopropanoate + L-glutamate <=> beta-alanine zwitterion + 2-oxoglutarate | intracellular | 2.6.1.19, 2.6.1.55 | BMB171_C0300 or MetaCyc_GJBQ_370_MONOMER | -
L-aspartate 1-carboxy-lyase (beta-alanine-forming) | H(+) + L-aspartate(1-) <=> CO(2) + beta-alanine zwitterion | intracellular | 4.1.1.11, 4.1.1.15 | BMB171_C1373 or MetaCyc_GJBQ_1486_MONOMER | -
3-aminopropanal:NAD+ oxidoreductase | H2O + 3-ammoniopropanal + NAD(+) <=> 2 H(+) + NADH(2-) + beta-alanine zwitterion | intracellular | 1.2.1.-, 1.2.1.19, 1.2.1.3, 1.2.1.5, 1.2.1.8 | BMB171_C1129 or BMB171_C2534 or BMB171_C3229 | -
L-Alanine:3-oxopropanoate aminotransferase | 3-oxopropanoate + L-alanine zwitterion <=> beta-alanine zwitterion + pyruvate | intracellular | 2.6.1.18 | BMB171_C0300 | -
4-aminobutanal:NAD+ 1-oxidoreductase | H2O + 4-ammoniobutanal + NAD(+) <=> 2 H(+) + NADH(2-) + 4-aminobutanoate | intracellular | 1.2.1.-, 1.2.1.19, 1.2.1.3 | BMB171_C1129 or BMB171_C2534 or BMB171_C3229 | -
3-Oxopropanoate:NAD+ oxidoreductase (decarboxylating, CoA-acetylating) | CoA + 3-oxopropanoate + NAD(+) <=> NADH(2-) + CO(2) + acetyl-CoA(4-) | intracellular | 1.2.1.-, 1.2.1.18, 1.2.1.27 | BMB171_C2061 or MetaCyc_GJBQ_2174_MONOMER | -
3-Oxopropanoate:NADP+ oxidoreductase (decarboxylating, CoA-acetylating) | CO(2) + acetyl-CoA(4-) + NADPH <=> CoA + 3-oxopropanoate + NADP(+) | intracellular | 1.2.1.-, 1.2.1.18 | BMB171_C2061 | -
5,6-Dihydrouracil:NAD+ oxidoreductase | H(+) + NADH(2-) + uracil <=> 5,6-dihydrouracil + NAD(+) | intracellular | 1.3.1.1 | MetaCyc_GJBQ_658_MONOMER or MetaCyc_GJBQ_2984_MONOMER | -

Genes: BMB171_C1129, BMB171_C2534, BMB171_C3229, BMB171_C4804, BMB171_C4965, BMB171_C2061, MetaCyc_GJBQ_2174_MONOMER, BMB171_C0300, MetaCyc_GJBQ_370_MONOMER, BMB171_C1372, MetaCyc_GJBQ_1485_MONOMER, BMB171_C1373, MetaCyc_GJBQ_1486_MONOMER, MetaCyc_GJBQ_658_MONOMER, MetaCyc_GJBQ_2984_MONOMER